4 hydroxyphenylacetate catabolism in an organism or community that the file does not name
Subsystem of AA4 (Toepfer-Lab/C7-maize-syncom), a genome-scale metabolic model of an organism or community that the file does not name. It holds 9 reactions and 7 genes.
The model file names no subsystems; reactions are grouped by the subsystem or pathway that their identifiers have in BiGG, VMH, KEGG or MetaCyc, so a group may be only a fragment of its pathway.

reaction | equation | compartment | EC | gene rule | PMID
2hh24dd hydratase | 2-Hydroxyhepta-2-4-dienedioate + H2O -> 4-Hydroxy-2-ketopimelate | cytosol | - | WP_014168488.1 | -
4h2kpi Lyase | 4-Hydroxy-2-ketopimelate -> Pyruvate + Succinic semialdehyde | cytosol | 4.1.2.52 | WP_047356939.1 | -
4 hydroxyphenylacetate 3 monooxygenase FADH2 | FADH2 + O2 + 4-Hydroxyphenylacetate -> FAD + H2O + 3-4-Dihydroxyphenylacetate | cytosol | 1.14.14.9 | WP_014168483.1 | -
3 4 dihydroxyphenylacetate 2 3 dioxygenase | 3-4-Dihydroxyphenylacetate + O2 -> 2-Hydroxy-5-carboxymethylmuconate-Semialdehyde + H+ | cytosol | 1.13.11.15 | WP_020885307.1 | -
4 carboxy 2 hydroxymuconate 6 semialdehyde dehydrogenase | 2-Hydroxy-5-carboxymethylmuconate-Semialdehyde + H2O + NAD+ -> 5-Carboxymethyl-2-hydroxymuconate + 2 H+ + NADH | cytosol | 1.1.1.312, 1.2.1.60 | WP_044865970.1 | -
5 carboxymethyl 2 hydroxymuconate delta isomerase | 5-Carboxymethyl-2-hydroxymuconate -> 5-Carboxy-2-oxohept-3-enedioate | cytosol | 5.3.3.10 | WP_020885308.1 | -
4 hydroxyphenylacetate 3 monooxygenase FADH2 | FADH2 + O2 + 4 Hydroxyphenylacetic acid C8H8O3 -> FAD + H2O + 3-4-Dihydroxyphenylacetate | cytosol | 1.14.14.9 | WP_014168483.1 | -
4 hydroxyphenylacetate 3 monooxygenase nadh | H+ + NADH + O2 + 4 Hydroxyphenylacetic acid C8H8O3 -> H2O + NAD+ + 3-4-Dihydroxyphenylacetate | cytosol | 1.14.14.9 | WP_014168481.1 or WP_014168483.1 | -
4 hydroxyphenylacetate 3 monooxygenase nadh | 4-Hydroxyphenylacetate + H+ + NADH + O2 -> 3-4-Dihydroxyphenylacetate + H2O + NAD+ | cytosol | 1.14.14.9 | WP_014168481.1 or WP_014168483.1 or (WP_014168481.1 and WP_014168483.1) | -

Genes: WP_014168488.1, WP_047356939.1, WP_014168483.1, WP_014168481.1, WP_044865970.1, WP_020885308.1, WP_020885307.1